Nucleotide salvage pathway in Aerococcus viridans ATCC 11563
Subsystem of AGORA 1.03 Aerococcus viridans ATCC 11563, a genome-scale metabolic model of Aerococcus viridans ATCC 11563. It holds 4 reactions and 3 genes.

- Adenine + 5-Phospho-alpha-D-ribose 1-diphosphate → AMP + Diphosphate in the cytosol. Adenine Phosphoribosyltransferase (EC 2.4.2.7, 2.4.2.8), encoded by g.2789.peg.624.
- Guanine + 5-Phospho-alpha-D-ribose 1-diphosphate → GMP + Diphosphate in the cytosol. Guanine Phosphoribosyltransferase (EC 2.4.2.22, 2.4.2.7, 2.4.2.8), encoded by g.2789.peg.1046.
- Hypoxanthine + 5-Phospho-alpha-D-ribose 1-diphosphate → IMP + Diphosphate in the cytosol. Hypoxanthine Phosphoribosyltransferase (Hypoxanthine) (EC 2.4.2.8), encoded by g.2789.peg.1046.
- 5-Phospho-alpha-D-ribose 1-diphosphate + uracil → Diphosphate + UMP in the cytosol. uracil phosphoribosyltransferase (EC 2.4.2.9), encoded by g.2789.peg.719 and g.2789.peg.719.